One subsystem of Lactobacillus brevis ATCC 14869 (Tjmoutinho/Lactobacillus), a genome-scale metabolic model of Levilactobacillus brevis ATCC 14869 = DSM 20054: 16 reactions and 24 genes.
The model file names no subsystems; reactions are grouped by the subsystem or pathway that their identifiers have in BiGG, VMH, KEGG or MetaCyc, so a group may be only a fragment of its pathway.

1. Xylitol:NAD+ 2-oxidoreductase (D-xylulose-forming), EC 1.1.1.9
   NAD + Xylitol ⇌ NADH + H+ + D-Lyxulose  (cytosol)
   Genes: 649758_._3_._peg_._1139

2. ATP:D-xylulose 5-phosphotransferase, EC 2.7.1.17
   ATP + D-Lyxulose ⇌ ADP + H+ + D-Xylulose5-phosphate  (cytosol)
   Genes: 649758_._3_._peg_._512 or 649758_._3_._peg_._852

3. L-ribulose-5-phosphate 4-epimerase, EC 5.1.3.4
   L-ribulose-5-phosphate ⇌ D-Xylulose5-phosphate  (cytosol)
   Genes: 649758_._3_._peg_._1895 or 649758_._3_._peg_._510

4. D-xylose aldose-ketose-isomerase, EC 5.3.1.5
   Xylose ⇌ D-Lyxulose  (cytosol)
   Genes: 649758_._3_._peg_._851 or 649758_._3_._peg_._413

5. ATP:D-ribulose 5-phosphotransferase, EC 2.7.1.16, 2.7.1.47
   ATP + D-Ribulose ⇌ ADP + H+ + D-Ribulose5-phosphate  (cytosol)
   Genes: 649758_._3_._peg_._1894 or 649758_._3_._peg_._2343

6. UTP:alpha-D-glucose-1-phosphate uridylyltransferase, EC 2.7.7.9
   UTP + Glucose-1-phosphate ⇌ PPi + UDP-glucose  (cytosol)
   Genes: 649758_._3_._peg_._2068

7. D-Galacturonate aldose-ketose-isomerase, EC 5.3.1.12
   D-Galacturonate ⇌ D-Tagaturonate  (cytosol)
   Genes: 649758_._3_._peg_._802 or 649758_._3_._peg_._817

8. D-Mannonate:NAD+ 5-oxidoreductase, EC 1.1.1.57
   NAD + D-Mannonate ⇌ NADH + H+ + D-Fructuronate  (cytosol)
   Genes: 649758_._3_._peg_._806

9. D-glucuronate aldose-ketose-isomerase, EC 5.3.1.12
   Glucuronate ⇌ D-Fructuronate  (cytosol)
   Genes: 649758_._3_._peg_._802 or 649758_._3_._peg_._817

10. L-Arabitol:NADP+ 1-oxidoreductase, EC 1.1.1.21
   NADP + L-Lyxitol ⇌ NADPH + H+ + L-Arabinose  (cytosol)
   Genes: 649758_._3_._peg_._1514 or 649758_._3_._peg_._2176 or 649758_._3_._peg_._229

11. L-Arabinose aldose-ketose-isomerase, EC 5.3.1.4
   L-Arabinose ⇌ L-Ribulose  (cytosol)
   Genes: 649758_._3_._peg_._1896 or 649758_._3_._peg_._1118

12. ATP:L-ribulose 5-phosphotransferase, EC 2.7.1.16
   ATP + L-Ribulose ⇌ ADP + H+ + L-ribulose-5-phosphate  (cytosol)
   Genes: 649758_._3_._peg_._1894

13. L-ribulose-5-phosphate 3-epimerase, EC 5.-.-.-, 5.1.3.1, 5.1.3.22
   L-ribulose-5-phosphate ⇌ L-Xylulose 5-phosphate  (cytosol)
   Genes: 649758_._3_._peg_._280 or 649758_._3_._peg_._871

14. D-mannonate hydro-lyase, EC 4.2.1.8
   D-Mannonate → H2O + 2-keto-3-deoxygluconate  (cytosol)
   Genes: 649758_._3_._peg_._813

15. 2-Dehydro-3-deoxy-D-gluconate:NAD+ 5-oxidoreductase, EC 1.1.1.125, 1.1.1.127
   NAD + 2-keto-3-deoxygluconate ⇌ NADH + H+ + 2,5-Diketo-3-deoxy-D-gluconate  (cytosol)
   Genes: (649758_._3_._peg_._235 or 649758_._3_._peg_._909) or (649758_._3_._peg_._235 or 649758_._3_._peg_._909)

16. L-xylulose 1-phosphate glycolaldehyde-lyase (glycerone-phosphate-forming), EC 4.1.2.19
   L-Xylulose 1-phosphate ⇌ Glycerone-phosphate + Glycolaldehyde  (cytosol)
   Genes: 649758_._3_._peg_._1575

Genes: 649758_._3_._peg_._1139, 649758_._3_._peg_._512, 649758_._3_._peg_._852, 649758_._3_._peg_._1895, 649758_._3_._peg_._510, 649758_._3_._peg_._1894, 649758_._3_._peg_._2343, 649758_._3_._peg_._1896, 649758_._3_._peg_._1118, 649758_._3_._peg_._851, 649758_._3_._peg_._413, 649758_._3_._peg_._2068, 649758_._3_._peg_._235, 649758_._3_._peg_._909, 649758_._3_._peg_._802, 649758_._3_._peg_._817, 649758_._3_._peg_._280, 649758_._3_._peg_._871, 649758_._3_._peg_._806, 649758_._3_._peg_._1514, 649758_._3_._peg_._2176, 649758_._3_._peg_._229, 649758_._3_._peg_._813, 649758_._3_._peg_._1575

Subsystem: Pentose and glucuronate interconversions